Cardiolipin Biosynthesis CL(i-12:0/a-13:0/a-13:0/i-12:0) (SMP0049470, PW050378)

Organism: Homo sapiens
Category: Disease

Description:
Cardiolipin (CL) is an important component of the inner mitochondrial membrane where it constitutes about 20% of the total lipid composition. It is essential for the optimal function of numerous enzymes that are involved in mitochondrial energy metabolism. (Wikipedia) Cardiolipin biosynthesis occurs mainly in the mitochondria, but there also exists an alternative synthesis route for CDP-diacylglycerol that takes place in the endoplasmic reticulum. This second route may supplement this pathway. All membrane-localized enzymes are coloured dark green in the image. First, dihydroxyacetone phosphate (or glycerone phosphate) from glycolysis is used by the cytosolic enzyme glycerol-3-phosphate dehydrogenase [NAD(+)] to synthesize sn-glycerol 3-phosphate. Second, the mitochondrial outer membrane enzyme glycerol-3-phosphate acyltransferase esterifies an acyl-group to the sn-1 position of sn-glycerol 3-phosphate to form 1-acyl-sn-glycerol 3-phosphate (lysophosphatidic acid or LPA). Third, the enzyme 1-acyl-sn-glycerol-3-phosphate acyltransferase converts LPA into phosphatidic acid (PA or 1,2-diacyl-sn-glycerol 3-phosphate) by esterifying an acyl-group to the sn-2 position of the glycerol backbone. PA is then transferred to the inner mitochondrial membrane to continue cardiolipin synthesis. Fourth, magnesium-dependent phosphatidate cytidylyltransferase catalyzes the conversion of PA into CDP-diacylglycerol. Fifth, CDP-diacylglycerol--glycerol-3-phosphate 3-phosphatidyltransferase synthesizes phosphatidylglycerophosphate (PGP). Sixth, phosphatidylglycerophosphatase and protein-tyrosine phosphatase dephosphorylates PGP to form phosphatidylglycerol (PG). Last, cardiolipin synthase catalyzes the synthesis of cardiolipin by transferring a phosphatidyl group from a second CDP-diacylglycerol to PG. It requires a divalent metal cation cofactor. Newly synthesized cardiolipins undergo remodeling, a process carried out by the enzyme tafazzin. A mutated tafazzin gene disrupts this post-synthetic remodeling and causes Barth syndrome (BTHS), an X-linked human disease (PMID: 16973164). BTHS patients seem to lack acyl specificity and consequently, many potential cardiolipin species can exist (PMID: 16226238).

Steps:
1. NADH + Dihydroxyacetone phosphate + Hydrogen Ion => NAD + Glycerol 3-phosphate; catalysed by Glycerol-3-phosphate dehydrogenase [NAD(+)], cytoplasmic (GPD1)
2. Isododecanoyl-CoA + Glycerol 3-phosphate => Coenzyme A + LPA(i-12:0/0:0); catalysed by Glycerol-3-phosphate acyltransferase 1, mitochondrial (GPAM)
3. LPA(i-12:0/0:0) + Anteisotridecanoyl-CoA => Coenzyme A + PA(i-12:0/a-13:0); catalysed by 1-acyl-sn-glycerol-3-phosphate acyltransferase epsilon (AGPAT5)
4. Cytidine triphosphate + PA(i-12:0/a-13:0) => CDP-DG(i-12:0/a-13:0) + Pyrophosphate; catalysed by Phosphatidate cytidylyltransferase 2 (CDS2); EC 2.7.7.41
5. CDP-DG(i-12:0/a-13:0) + Glycerol 3-phosphate => Cytidine monophosphate + PGP(i-12:0/a-13:0); catalysed by CDP-diacylglycerol--glycerol-3-phosphate 3-phosphatidyltransferase, mitochondrial (PGS1); EC 2.7.8.5
6. Water + PGP(i-12:0/a-13:0) => PG(i-12:0/a-13:0) + Phosphate; catalysed by Phosphatidylglycerophosphatase and protein-tyrosine phosphatase 1 (PTPMT1)
7. CDP-DG(a-13:0/i-12:0) + PG(i-12:0/a-13:0) => Cytidine monophosphate + CL(i-12:0/a-13:0/a-13:0/i-12:0); catalysed by Cardiolipin synthase (CRLS1)

Linked pathways:
Glycolysis via Dihydroxyacetone phosphate

Proteins:
Phosphatidate cytidylyltransferase 2 (CDS2, O95674); Cardiolipin synthase (CRLS1, Q9UJA2); CDP-diacylglycerol--glycerol-3-phosphate 3-phosphatidyltransferase, mitochondrial (PGS1, Q32NB8); Glycerol-3-phosphate acyltransferase 1, mitochondrial (GPAM, Q9HCL2); Glycerol-3-phosphate dehydrogenase [NAD(+)], cytoplasmic (GPD1, P21695); Phosphatidylglycerophosphatase and protein-tyrosine phosphatase 1 (PTPMT1, Q8WUK0); 1-acyl-sn-glycerol-3-phosphate acyltransferase epsilon (AGPAT5, Q9NUQ2)

Metabolites:
Anteisotridecanoyl-CoA; CDP-DG(a-13:0/i-12:0); CDP-DG(i-12:0/a-13:0); CL(i-12:0/a-13:0/a-13:0/i-12:0); Coenzyme A; Cytidine monophosphate; Cytidine triphosphate; Dihydroxyacetone phosphate; Glycerol 3-phosphate; Hydrogen Ion; Isododecanoyl-CoA; LPA(i-12:0/0:0); NAD; NADH; PA(i-12:0/a-13:0); PG(i-12:0/a-13:0); PGP(i-12:0/a-13:0); Phosphate; Pyrophosphate; Water

References:
PMID 16678169, PMID 21173190, PMID 22409430, PMID 18238778, PMID 16460752, PMID 24549054, PMID 7772607, PMID 14702039, PMID 17974005